One subsystem of RAW264_7 copy (mabouelkheirdepauw/testxml), a genome-scale metabolic model of Mus musculus: 21 reactions and 20 genes.

1. Aldose reductase, EC 1.2.1.19, 1.2.1.23, 1.2.1.49
   H2O + Methylglyoxal + Nicotinamide adenine dinucleotide phosphate → 2 H+ + Nicotinamide adenine dinucleotide phosphate - reduced + Pyruvate  (cytoplasm)
   Genes: Akr1b1

2. Betaine-homocysteine S-methyltransferase, EC 2.1.1.5
   Glycine betaine + L-Homocysteine → N;N-Dimethylglycine + L-Methionine  (cytoplasm)
   Genes: (Bhmt2) or (Bhmt)

3. Choline dehydrogenase (FAD acceptor), mitochondrial, EC 1.1.99.1
   Choline + Flavin adenine dinucleotide oxidized → Betaine aldehyde + Flavin adenine dinucleotide reduced  (mitochondrion)
   Genes: Chdh

4. Betaine-aldehyde dehydrogenase, mitochondrial, EC 1.2.1.8
   Betaine aldehyde + H2O + Nicotinamide adenine dinucleotide → Glycine betaine + 2 H+ + Nicotinamide adenine dinucleotide - reduced  (mitochondrion)

5. Dimethylglycine dehydrogenase, mitochondrial
   N;N-Dimethylglycine + Flavin adenine dinucleotide oxidized + H2O → Flavin adenine dinucleotide reduced + Formaldehyde + Sarcosine  (mitochondrion)
   Genes: Dmgdh

6. Glycine hydroxymethyltransferase  reversible  mitochondrial, EC 2.1.2.1
   L-Serine + 5;6;7;8-Tetrahydrofolate ⇌ Glycine + H2O + 5;10-Methylenetetrahydrofolate  (mitochondrion)
   Genes: Shmt2

7. 5 aminolevulinate synthase, EC 2.3.1.37
   Glycine + H+ + Succinyl-CoA → 5-Amino-4-oxopentanoate + CO2 + Coenzyme A  (mitochondrion)
   Genes: (Alas2) or (Gcat) or (Alas1) or (Alas1)

8. Glycine cleavage complex  lipoamide   mitochondrial, EC 1.4.4.2
   Glycine + H+ + Lipoamide ⇌ S-aminomethyldihydrolipoamide + CO2  (mitochondrion)
   Genes: (Amt) and (Dld) and (Gldc) and (Gcsh)

9. Glycine cleavage system  lipoamide  irreversible  mitochondrial, EC 2.1.2.10
   S-aminomethyldihydrolipoamide + 5;6;7;8-Tetrahydrofolate → Dihydrolipoamide + 5;10-Methylenetetrahydrofolate + Ammonium  (mitochondrion)
   Genes: (Amt) and (Dld) and (Gldc) and (Gcsh)

10. Glycine cleavage complex  lipoamide   mitochondrial, EC 1.8.1, 1.8.1.4
   Dihydrolipoamide + Nicotinamide adenine dinucleotide ⇌ H+ + Lipoamide + Nicotinamide adenine dinucleotide - reduced  (mitochondrion)
   Genes: (Amt) and (Dld) and (Gldc) and (Gcsh)

11. Glycine cleavage complex  lipoylprotein   mitochondrial, EC 1.4.4.2
   Glycine + H+ + Lipoylprotein ⇌ S-Aminomethyldihydrolipoylprotein + CO2  (mitochondrion)
   Genes: (Amt) and (Dld) and (Gldc) and (Gcsh)

12. Glycine cleavage complex  lipoylprotein  irreversible  mitochondrial, EC 2.1.2.10
   S-Aminomethyldihydrolipoylprotein + 5;6;7;8-Tetrahydrofolate → Dihydrolipolprotein + 5;10-Methylenetetrahydrofolate + Ammonium  (mitochondrion)
   Genes: (Amt) and (Dld) and (Gldc) and (Gcsh)

13. Glycine cleavage complex  lipoylprotein   mitochondrial, EC 1.8.1.4
   Dihydrolipolprotein + Nicotinamide adenine dinucleotide ⇌ H+ + Lipoylprotein + Nicotinamide adenine dinucleotide - reduced  (mitochondrion)
   Genes: (Amt) and (Dld) and (Gldc) and (Gcsh)

14. Glycine C-acetyltransferase, EC 2.3.1.29, 2.3.1.37
   Acetyl-CoA + Glycine ⇌ L-2-Amino-3-oxobutanoate + Coenzyme A  (mitochondrion)
   Genes: Gcat

15. Glycine oxidase, perixosomal, EC 1.4.3.19, 1.4.3.3
   Glycine + H2O + O2 → Glyoxylate + Hydrogen peroxide + Ammonium  (peroxisome)

16. Phosphoglycerate dehydrogenase, EC 1.1.1.95
   3-Phospho-D-glycerate + Nicotinamide adenine dinucleotide → 3-Phosphohydroxypyruvate + H+ + Nicotinamide adenine dinucleotide - reduced  (cytoplasm)
   Genes: Phgdh

17. Phosphoserine transaminase, EC 2.6.1.52
   3-Phosphohydroxypyruvate + L-Glutamate → 2-Oxoglutarate + O-Phospho-L-serine  (cytoplasm)
   Genes: (Psat1) or (Psat1)

18. Phosphoserine phosphatase (L-serine), EC 3.1.3.3
   H2O + O-Phospho-L-serine → Phosphate + L-Serine  (cytoplasm)
   Genes: (S0001) or (Psph)

19. Glycine hydroxymethyltransferase, reversible, EC 2.1.2.1
   L-Serine + 5;6;7;8-Tetrahydrofolate ⇌ Glycine + H2O + 5;10-Methylenetetrahydrofolate  (cytoplasm)
   Genes: (Shmt1) or (Shmt1)

20. Glycine N-methyltransferase, EC 2.1.1.156, 2.1.1.162, 2.1.1.20
   S-Adenosyl-L-methionine + Glycine → S-Adenosyl-L-homocysteine + H+ + Sarcosine  (cytoplasm)
   Genes: Gnmt

21. Serine-pyruvate aminotransferase (irreversible), peroxisomal, EC 2.6.1.51
   Pyruvate + L-Serine → L-Alanine + Hydroxypyruvate  (peroxisome)
   Genes: Agxt

Genes: Alas2, Gcat, Alas1, Akr1b1, Bhmt2, Bhmt, Chdh, Dmgdh, Amt, Dld, Gldc, Gcsh, Shmt1, Shmt2, Gnmt, Phgdh, Psat1, S0001, Psph, Agxt

Subsystem: Serine